1792311.0 (lanl/friendlyNets): Citrate cycle (TCA cycle)
Organism: Petroclostridium xylanilyticum
6 reactions and 13 genes.
The model file names no subsystems; reactions are grouped by the subsystem or pathway that their identifiers have in BiGG, VMH, KEGG or MetaCyc, so a group may be only a fragment of its pathway.

1. (S)-malate:NAD+ oxidoreductase (rxn00248_c0), EC 1.1.1.299, 1.1.1.37
   L-Malate + NAD <-> NADH + Oxaloacetate + H+  (cytosol)
   Genes: WP_157910307.1

2. acetyl-CoA:oxaloacetate C-acetyltransferase (thioester-hydrolysing) (rxn00256_c0), EC 2.3.3.1, 2.3.3.16, 2.3.3.3
   H2O + Acetyl-CoA + Oxaloacetate -> CoA + H+ + Citrate  (cytosol)
   Genes: WP_094549249.1

3. citrate hydro-lyase (cis-aconitate-forming) (rxn00974_c0), EC 4.2.1.3, 4.2.1.4
   Citrate <-> H2O + cis-Aconitate  (cytosol)
   Genes: WP_094549247.1

4. isocitrate hydro-lyase (cis-aconitate-forming) (rxn01388_c0), EC 4.2.1.3
   Isocitrate <-> cis-Aconitate + H2O  (cytosol)
   Genes: WP_094549247.1

5. (S)-malate hydro-lyase (fumarate-forming) (rxn00799_c0), EC 4.2.1.2
   L-Malate <-> H2O + Fumarate  (cytosol)
   Genes: WP_094548712.1 or WP_094552238.1 or WP_094549289.1 or WP_094549295.1 or WP_094552240.1 or WP_094549283.1

6. 2-oxoglutarate:ferredoxin oxidoreductase (decarboxylating) (rxn14048_c0), EC 1.2.7.3
   CoA + 2-Oxoglutarate + 2 Oxidizedferredoxin -> CO2 + H+ + Succinyl-CoA + 2 Reducedferredoxin  (cytosol)
   Genes: WP_094546957.1 or WP_094546961.1 or WP_094546963.1 or WP_094546959.1